# Triacylglycerol Degradation TG(18:3(9Z,12Z,15Z)/20:0/18:1(11Z)) (SMP0013416, PW014280)

Organism: Arabidopsis thaliana
Category: Metabolic

## Description
In higher plants, the primary seed storage reserve is triacylglycerol rather than carbohydrates. Thus, triacylglycerol degradation is an important pathway from which plants obtain energy for growth. First, triacylglycerol lipase, an enzyme localized to the oil body (storage vacuole) membrane, catalyzes the conversion of a triglyceride into a 1,2-diglyceride. Second, the predicted enzyme diglyceride lipase (coloured orange in the image) is theorized to catalyze the conversion of a 1,2-diglyceride iinto a 2-acylglycerol. Third, a 2-acylglycerol is spontaneously converted into a 1-monoglyceride. Fourth, acylhydrolase catalyzes the conversion of a 1-monoglyceride into glycerol. Fifth, glycerol kinase catalyzes the conversion of glycerol into glycerol 3-phosphate. Sixth, glycerol-3-phosphate dehydrogenase (coloured dark green in the image), localized to the mitochondrial inner membrane, catalyzes the conversion of glycerol 3-phosphate into glycerone phosphate.

## Proteins
glycerol kinase (NHO1, Q9M8L4); acylhydrolase (DSEL, O49523); glycerol 3-phosphate transporter (?, Z0Z000); glycerol-3-phosphate dehydrogenase (SDP6, Q9SS48); diglyceride lipase (?, Z0Z000); triacylglycerol lipase (SDP1, Q9LZA6)

## Metabolites
Adenosine diphosphate; Adenosine triphosphate; Alpha-Linolenic acid; Arachidic acid; DG(18:3(9Z,12Z,15Z)/20:0/0:0); Glycerol; Glycerol 3-phosphate; Glycerone phosphate; Hydrogen Ion; MG(0:0/20:0/0:0); MG(20:0/0:0/0:0); TG(18:3(9Z,12Z,15Z)/20:0/18:1(11Z)); Water; an electron-transfer quinone; cis-Vaccenic acid; electron-transfer quinol

## Steps
1. Water + TG(18:3(9Z,12Z,15Z)/20:0/18:1(11Z)) => DG(18:3(9Z,12Z,15Z)/20:0/0:0) + Hydrogen Ion + cis-Vaccenic acid; enzyme: triacylglycerol lipase (SDP1); EC 3.1.1.3
2. Water + DG(18:3(9Z,12Z,15Z)/20:0/0:0) => MG(0:0/20:0/0:0) + Alpha-Linolenic acid + Hydrogen Ion; enzyme: diglyceride lipase (?); EC 3.1.1.34/3.1.1.79
3. MG(0:0/20:0/0:0) => MG(20:0/0:0/0:0); spontaneous
4. Water + MG(20:0/0:0/0:0) => Glycerol + Arachidic acid + Hydrogen Ion; enzyme: acylhydrolase (DSEL); EC 3.1.1.23
5. Glycerol + Adenosine triphosphate <=> Adenosine diphosphate + Hydrogen Ion + Glycerol 3-phosphate; enzyme: glycerol kinase (NHO1); EC 2.7.1.30
6. Transport: Glycerol 3-phosphate [Cytosol] => Glycerol 3-phosphate [Mitochondrial Inner Membrane]; transporter: glycerol 3-phosphate transporter (?)
7. Glycerol 3-phosphate + an electron-transfer quinone => Glycerone phosphate + electron-transfer quinol; enzyme: glycerol-3-phosphate dehydrogenase (SDP6); EC 1.1.5.3

## Linked pathways
diacylglycerol and triacylglycerol biosynthesis via TG(18:3(9Z,12Z,15Z)/20:0/18:1(11Z))

## References
PMID 22303259, PMID 21477884, PMID 14756771, PMID 12586344